One subsystem of Lactobacillus crispatus strain UMNLC19 (Tjmoutinho/Lactobacillus), a genome-scale metabolic model of Lactobacillus crispatus: 8 reactions and 5 genes.
The model file names no subsystems; reactions are grouped by the subsystem or pathway that their identifiers have in BiGG, VMH, KEGG or MetaCyc, so a group may be only a fragment of its pathway.

1. 5,10-methylenetetrahydrofolate:NADP+ oxidoreductase, EC 1.5.1.5
   NADP + 5-10-Methylenetetrahydrofolate <-> NADPH + 5-10-Methenyltetrahydrofolate  (cytosol)
   Genes: 47770__SBML_DOTSSBML_DOT__peg_._394 and 47770__SBML_DOTSSBML_DOT__peg_._394

2. 5,10-Methenyltetrahydrofolate 5-hydrolase(decyclizing), EC 3.5.4.9
   H2O + 5-10-Methenyltetrahydrofolate <-> H+ + 10-Formyltetrahydrofolate  (cytosol)
   Genes: 47770__SBML_DOTSSBML_DOT__peg_._1880 or (47770__SBML_DOTSSBML_DOT__peg_._394 and 47770__SBML_DOTSSBML_DOT__peg_._394)

3. Formate:tetrahydrofolate ligase (ADP-forming), EC 6.3.4.3
   ATP + Formate + Tetrahydrofolate <-> ADP + Phosphate + 10-Formyltetrahydrofolate  (cytosol)
   Genes: 47770__SBML_DOTSSBML_DOT__peg_._1880

4. 5-Formyltetrahydrofolate:L-glutamate N-formiminotransferase, EC 2.1.2.5
   L-Glutamate + 5-Formyltetrahydrofolate <-> H+ + Tetrahydrofolate + N-Formyl-L-glutamate  (cytosol)
   Genes: 47770__SBML_DOTSSBML_DOT__peg_._384

5. 5,6,7,8-Tetrahydrofolate:NADP+ oxidoreductase, EC 1.5.1.3
   NADP + Tetrahydrofolate <-> NADPH + H+ + Dihydrofolate  (cytosol)
   Genes: 47770__SBML_DOTSSBML_DOT__peg_._1024

6. Dihydrofolate:NADP+ oxidoreductase, EC 1.5.1.3
   NADP + Dihydrofolate <-> NADPH + H+ + Folate  (cytosol)
   Genes: 47770__SBML_DOTSSBML_DOT__peg_._1024

7. 5-Formyltetrahydrofolate cyclo-ligase (ADP-forming), EC 6.3.3.2
   ATP + 5-Formyltetrahydrofolate -> ADP + Phosphate + 5-10-Methenyltetrahydrofolate  (cytosol)
   Genes: 47770__SBML_DOTSSBML_DOT__peg_._1227

8. 5-methyltetrahydrofolate:NADP+ oxidoreductase, EC 1.5.1.20
   NADPH + H+ + 5-10-Methylenetetrahydrofolate -> NADP + 5-Methyltetrahydrofolate  (cytosol)

Genes: 47770__SBML_DOTSSBML_DOT__peg_._394, 47770__SBML_DOTSSBML_DOT__peg_._384, 47770__SBML_DOTSSBML_DOT__peg_._1880, 47770__SBML_DOTSSBML_DOT__peg_._1227, 47770__SBML_DOTSSBML_DOT__peg_._1024

Subsystem: One carbon pool by folate